Metabolic pathways - Sinorhizobium fredii NGR234 (part 8 of 10)
KEGG pathway rhi01100
Organism: Sinorhizobium fredii NGR234 (Prokaryotes > Bacteria > Alphaproteobacteria > Sinorhizobium)
The steps and any description are KEGG's general ones. This genome's genes are matched to them by orthology.

Further reactions:
ATP <=> 3',5'-Cyclic AMP. ATP <=> 3',5'-Cyclic AMP + Diphosphate (R00089, EC 4.6.1.1). Catalysed by adenylate cyclase: NGR_b00310, NGR_b01410, NGR_b01650, NGR_b03350, NGR_b05460, NGR_b05760, NGR_b06050, NGR_b07120, NGR_b08240, NGR_b08450, NGR_b09620, NGR_b10930, NGR_b12300, NGR_b15310, NGR_b15420, NGR_b21170, NGR_c01040, NGR_c09400, cyaD, NGR_c24290, cyaC, cyaF, cyaG, NGR_c29350, NGR_c34440, NGR_c35920.
3',5'-Cyclic AMP <=> AMP. 3',5'-Cyclic AMP + H2O <=> AMP (R00191, EC 3.1.4.53). Catalysed by 3',5'-cyclic-AMP phosphodiesterase: NGR_c01000.
dATP <=> dADP. dATP + Pyruvate <=> dADP + Phosphoenolpyruvate (R01138, EC 2.7.1.40). Catalysed by pyruvate kinase: NGR_c28350.
dADP <=> dAMP. ATP + dAMP <=> ADP + dADP (R01547, EC 2.7.4.3). Catalysed by adenylate kinase: NGR_c06100, NGR_c12110.
dAMP <=> Deoxyadenosine. dAMP + H2O <=> Deoxyadenosine + Orthophosphate (R02088, EC 3.1.3.5, 3.1.3.89). Catalysed by 5'/3'-nucleotidase: surE; 5'-nucleotidase: NGR_c08550; 5'-nucleotidase / UDP-sugar diphosphatase: NGR_c28490.
Deoxyadenosine <=> Deoxyinosine. Deoxyadenosine + H2O <=> Deoxyinosine + Ammonia (R02556, EC 3.5.4.4). Catalysed by adenosine deaminase: NGR_c34590.
Deoxyadenosine <=> Adenine. Deoxyadenosine + Orthophosphate <=> Adenine + 2-Deoxy-D-ribose 1-phosphate (R02557, EC 2.4.2.1). Catalysed by purine-nucleoside phosphorylase: deoD.
Methanesulfonic acid <=> Sulfite. Methanesulfonic acid + Reduced FMN + Oxygen <=> FMN + Sulfite + H2O + Formaldehyde (R10206, EC 1.14.14.34, 1.14.14.5). Catalysed by FMN reductase: NGR_b01820; alkanesulfonate monooxygenase: ssuD (NGR_c25640).
L-Methionine <=> Methanethiol. L-Methionine + H2O <=> Methanethiol + Ammonia + 2-Oxobutanoate (R00654, EC 4.4.1.11). Catalysed by methionine-gamma-lyase: NGR_c21870.
Cob(II)yrinate a,c diamide <=> Cob(I)yrinate a,c diamide. 2 Cob(II)yrinate a,c diamide + Reduced FMN <=> 2 Cob(I)yrinate a,c diamide + FMN + 2 H+ (R05218, EC 1.16.8.-). Catalysed by cob(II)yrinic acid a,c-diamide reductase: NGR_c15230.
Cob(I)yrinate a,c diamide <=> Adenosyl cobyrinate a,c diamide. Cob(I)yrinate a,c diamide + ATP <=> Adenosyl cobyrinate a,c diamide + Triphosphate (R05220, EC 2.5.1.17). Catalysed by cob(I)alamin adenosyltransferase: NGR_c26880; cob(I)alamin adenosyltransferase: cobO.
1-(5'-Phosphoribosyl)-5-amino-4-imidazolecarboxamide <=> 5-Amino-4-imidazolecarboxyamide. 1-(5'-Phosphoribosyl)-5-amino-4-imidazolecarboxamide + Diphosphate <=> 5-Amino-4-imidazolecarboxyamide + 5-Phospho-alpha-D-ribose 1-diphosphate (R04378, EC 2.4.2.7). Catalysed by adenine phosphoribosyltransferase: apt.
Hypoxanthine <=> Adenine. Adenine + H2O <=> Hypoxanthine + Ammonia (R01244, EC 3.5.4.2). Catalysed by adenine deaminase: adeC (NGR_c23700).
Hypoxanthine <=> Deoxyinosine. Deoxyinosine + Orthophosphate <=> Hypoxanthine + 2-Deoxy-D-ribose 1-phosphate (R02748, EC 2.4.2.1). Catalysed by purine-nucleoside phosphorylase: deoD.
IMP <=> Hypoxanthine. IMP + Diphosphate <=> Hypoxanthine + 5-Phospho-alpha-D-ribose 1-diphosphate (R01132, EC 2.4.2.8). Catalysed by hypoxanthine phosphoribosyltransferase: NGR_c26990.
Dimethylallyl diphosphate <=> tRNA containing 6-isopentenyladenosine. Dimethylallyl diphosphate + tRNA adenine <=> Diphosphate + tRNA containing 6-isopentenyladenosine (R01122, EC 2.5.1.75). Catalysed by tRNA dimethylallyltransferase: NGR_c20210.
3-Methyl-2-oxobutanoic acid <=> [Dihydrolipoyllysine-residue (2-methylpropanoyl)transferase] S-(2-methylpropanoyl)dihydrolipoyllysine. 3-Methyl-2-oxobutanoic acid + Enzyme N6-(lipoyl)lysine <=> [Dihydrolipoyllysine-residue (2-methylpropanoyl)transferase] S-(2-methylpropanoyl)dihydrolipoyllysine + CO2 (R01701, EC 1.2.4.4). Catalysed by 2-oxoisovalerate dehydrogenase E1 component subunit alpha: bkdA1; 2-oxoisovalerate dehydrogenase E1 component subunit beta: bkdA2; 2-oxoisovalerate dehydrogenase E1 component: NGR_b11450.
2-Oxobutanoate <=> 2-(alpha-Hydroxypropyl)thiamine diphosphate. 2-Oxobutanoate + Thiamin diphosphate <=> 2-(alpha-Hydroxypropyl)thiamine diphosphate + CO2 (R10996, EC 1.2.4.4). Catalysed by 2-oxoisovalerate dehydrogenase E1 component subunit alpha: bkdA1; 2-oxoisovalerate dehydrogenase E1 component subunit beta: bkdA2; 2-oxoisovalerate dehydrogenase E1 component: NGR_b11450.
2-(alpha-Hydroxypropyl)thiamine diphosphate <=> Enzyme N6-(S-propyldihydrolipoyl)lysine. 2-(alpha-Hydroxypropyl)thiamine diphosphate + Enzyme N6-(lipoyl)lysine <=> Enzyme N6-(S-propyldihydrolipoyl)lysine + Thiamin diphosphate (R10997, EC 1.2.4.4). Catalysed by 2-oxoisovalerate dehydrogenase E1 component subunit alpha: bkdA1; 2-oxoisovalerate dehydrogenase E1 component subunit beta: bkdA2; 2-oxoisovalerate dehydrogenase E1 component: NGR_b11450.
(S)-3-Methyl-2-oxopentanoic acid <=> [Dihydrolipoyllysine-residue (2-methylpropanoyl)transferase] S-(2-methylbutanoyl)dihydrolipoyllysine. (S)-3-Methyl-2-oxopentanoic acid + Enzyme N6-(lipoyl)lysine <=> [Dihydrolipoyllysine-residue (2-methylpropanoyl)transferase] S-(2-methylbutanoyl)dihydrolipoyllysine + CO2 (R04225, EC 1.2.4.4). Catalysed by 2-oxoisovalerate dehydrogenase E1 component subunit alpha: bkdA1; 2-oxoisovalerate dehydrogenase E1 component subunit beta: bkdA2; 2-oxoisovalerate dehydrogenase E1 component: NGR_b11450.
(S)-2-Methylbutanoyl-CoA <=> [Dihydrolipoyllysine-residue (2-methylpropanoyl)transferase] S-(2-methylbutanoyl)dihydrolipoyllysine. (S)-2-Methylbutanoyl-CoA + Enzyme N6-(dihydrolipoyl)lysine <=> CoA + [Dihydrolipoyllysine-residue (2-methylpropanoyl)transferase] S-(2-methylbutanoyl)dihydrolipoyllysine (R03174, EC 2.3.1.168). Catalysed by 2-oxoisovalerate dehydrogenase E2 component (dihydrolipoyl transacylase): bkdB.
alpha-D-Glucose <=> D-Fructose (R00878, EC 5.3.1.5). Catalysed by xylose isomerase: xylA (NGR_c29480).
D-Fructose <=> D-Fructose 6-phosphate. ATP + D-Fructose <=> ADP + D-Fructose 6-phosphate (R00760, EC 2.7.1.4). Catalysed by fructokinase: NGR_c01160, NGR_c30500.
D-Fructose 1-phosphate <=> Glycerone phosphate. D-Fructose 1-phosphate <=> Glycerone phosphate + D-Glyceraldehyde (R02568, EC 4.1.2.13). Catalysed by fructose-bisphosphate aldolase, class I: fbaB; fructose-bisphosphate aldolase, class II: cbbA1, cbbA2.
D-Mannose <=> D-Mannose 6-phosphate. Protein N(pi)-phospho-L-histidine + D-Mannose <=> Protein histidine + D-Mannose 6-phosphate (R02630, EC 2.7.1.191). Catalysed by mannose PTS system EIIA component: NGR_c33900.
alpha-D-Glucose <=> beta-D-Glucose (R01602, EC 5.1.3.3). Catalysed by aldose 1-epimerase: galM.
beta-D-Glucose <=> beta-D-Glucose 6-phosphate. ATP + beta-D-Glucose <=> ADP + beta-D-Glucose 6-phosphate (R01600, EC 2.7.1.2). Catalysed by glucokinase: glk.
CTP <=> CMP. CTP + H2O <=> CMP + Diphosphate (R00515, EC 3.6.1.9, 3.6.1.-). Catalysed by nucleoside triphosphate diphosphatase: NGR_c13030; nucleoside triphosphate pyrophosphatase: NGR_c02280, NGR_c33510.
CMP <=> Cytidine. CMP + H2O <=> Cytidine + Orthophosphate (R00511, EC 3.1.3.5). Catalysed by 5'/3'-nucleotidase: surE; 5'-nucleotidase / UDP-sugar diphosphatase: NGR_c28490.
Cytidine <=> Uridine. Cytidine + H2O <=> Uridine + Ammonia (R01878, EC 3.5.4.5). Catalysed by cytidine deaminase: NGR_c34530.
Uracil <=> Cytosine. Cytosine + H2O <=> Uracil + Ammonia (R00974, EC 3.5.4.1). Catalysed by cytosine/creatinine deaminase: codA1 (NGR_b17150).
Uracil <=> Pseudouridine 5'-phosphate. Uracil + D-Ribose 5-phosphate <=> Pseudouridine 5'-phosphate + H2O (R01055, EC 4.2.1.70). Catalysed by pseudouridylate synthase: NGR_c16490.
CDP <=> CMP. ATP + CMP <=> ADP + CDP (R00512, EC 2.7.4.25). Catalysed by CMP/dCMP kinase: NGR_c35850.
dCTP <=> dUTP. dCTP + H2O <=> dUTP + Ammonia (R02325, EC 3.5.4.13). Catalysed by dCTP deaminase: dcd (NGR_c01580).
dUDP <=> dUMP. ATP + dUMP <=> ADP + dUDP (R02098, EC 2.7.4.9). Catalysed by dTMP kinase: tmk.
L-Lysine <=> (3S)-3,6-Diaminohexanoate (R00461, EC 5.4.3.2). Catalysed by lysine 2,3-aminomutase: NGR_c36130.
(S)-5-Amino-3-oxohexanoic acid <=> L-3-Aminobutyryl-CoA. (S)-5-Amino-3-oxohexanoic acid + Acetyl-CoA <=> L-3-Aminobutyryl-CoA + Acetoacetate (R10564, EC 2.3.1.247). Catalysed by 3-keto-5-aminohexanoate cleavage enzyme: NGR_c06390, NGR_c06430.
D-Lysine <=> 6-Amino-2-oxohexanoate. D-Lysine + 2-Oxo acid <=> 6-Amino-2-oxohexanoate + D-Amino acid (R02851, EC 2.6.1.21). Catalysed by D-alanine transaminase: NGR_c13000.
L-Serine <=> Dehydroalanine. L-Serine <=> Dehydroalanine + H2O (R00590, EC 4.3.1.17). Catalysed by L-serine dehydratase: NGR_c12440.
L-Serine <=> L-Cysteine. L-Serine + Hydrogen sulfide <=> L-Cysteine + H2O (R00891, EC 4.2.1.22). Catalysed by cystathionine beta-synthase: conserved putative cysteine synthase, NGR_b03540.
L-Serine <=> 5,10-Methylenetetrahydromethanopterin. L-Serine + 5,6,7,8-Tetrahydromethanopterin <=> 5,10-Methylenetetrahydromethanopterin + Glycine + H2O (R09099, EC 2.1.2.1). Catalysed by glycine hydroxymethyltransferase: glyA.
D-Glycerate <=> 2-Hydroxy-3-oxopropanoate. D-Glycerate + NAD+ <=> 2-Hydroxy-3-oxopropanoate + NADH + H+ (R01745, EC 1.1.1.60). Catalysed by 2-hydroxy-3-oxopropionate reductase: NGR_b20400, NGR_b22290.
D-Glycerate <=> 2-Hydroxy-3-oxopropanoate. D-Glycerate + NADP+ <=> 2-Hydroxy-3-oxopropanoate + NADPH + H+ (R01747, EC 1.1.1.60). Catalysed by 2-hydroxy-3-oxopropionate reductase: NGR_b20400, NGR_b22290.
N-Acetyl-D-glucosamine <=> N-Acetyl-alpha-D-glucosamine 1-phosphate. N-Acetyl-D-glucosamine + ATP <=> N-Acetyl-alpha-D-glucosamine 1-phosphate + ADP (R08968, EC 2.7.1.162, 2.7.1.-). Catalysed by N-acetylmuramate 1-kinase: NGR_c33860.
Chitobiose <=> N-Acetyl-D-glucosamine. Chitobiose + H2O <=> 2 N-Acetyl-D-glucosamine (R00022, EC 3.2.1.52). Catalysed by beta-N-acetylhexosaminidase: NGR_b16000, NGR_c13670; hexosaminidase: NGR_b13220.
Uroporphyrinogen I <=> Coproporphyrinogen I. Uroporphyrinogen I <=> Coproporphyrinogen I + 4 CO2 (R04972, EC 4.1.1.37). Catalysed by uroporphyrinogen decarboxylase: hemE.
Heme <=> Heme O. Heme + H2O + trans,trans-Farnesyl diphosphate <=> Heme O + Diphosphate (R07411, EC 2.5.1.141). Catalysed by heme o synthase: ctaB (NGR_c05250).
Heme O <=> Heme A. Heme O + H2O + 2 Acceptor <=> Heme A + 2 Reduced acceptor (R07412, EC 1.17.99.9). Catalysed by heme a synthase: NGR_c10180.
Hydroxyproline <=> L-1-Pyrroline-3-hydroxy-5-carboxylate. Hydroxyproline + NAD+ <=> L-1-Pyrroline-3-hydroxy-5-carboxylate + NADH + H+ (R03291, EC 1.5.1.2). Catalysed by pyrroline-5-carboxylate reductase: proC2, proC1.
Hydroxyproline <=> L-1-Pyrroline-3-hydroxy-5-carboxylate. Hydroxyproline + NADP+ <=> L-1-Pyrroline-3-hydroxy-5-carboxylate + NADPH + H+ (R03293, EC 1.5.1.2). Catalysed by pyrroline-5-carboxylate reductase: proC2, proC1.
L-Proline <=> D-Proline (R01255, EC 5.1.1.4). Catalysed by proline racemase: NGR_c30180.
alpha-D-Ribose 1-phosphate <=> D-Ribose 5-phosphate (R01057, EC 5.4.2.2, 5.4.2.7). Catalysed by phosphoglucomutase: NGR_c28980; phosphopentomutase: deoB (NGR_c34600); phosphomannomutase / phosphoglucomutase: manB.
UMP <=> UTP. UTP + H2O <=> UMP + Diphosphate (R00662, EC 3.6.1.9, 3.6.1.-). Catalysed by nucleoside triphosphate diphosphatase: NGR_c13030; nucleoside triphosphate pyrophosphatase: NGR_c02280, NGR_c33510.
UMP <=> Uridine. UMP + H2O <=> Uridine + Orthophosphate (R00963, EC 3.1.3.5). Catalysed by 5'/3'-nucleotidase: surE; 5'-nucleotidase / UDP-sugar diphosphatase: NGR_c28490.
UMP <=> Uracil. UMP + Diphosphate <=> Uracil + 5-Phospho-alpha-D-ribose 1-diphosphate (R00966, EC 2.4.2.9). Catalysed by uracil phosphoribosyltransferase: NGR_c34570.
Thiamin diphosphate <=> Thiamin triphosphate. Thiamin diphosphate + ADP <=> Thiamin triphosphate + AMP (R11319, EC 2.7.4.3). Catalysed by adenylate kinase: NGR_c06100, NGR_c12110.
Inositol 1-phosphate <=> myo-Inositol. Inositol 1-phosphate + H2O <=> myo-Inositol + Orthophosphate (R01185, EC 3.1.3.25). Catalysed by myo-inositol-1(or 4)-monophosphatase: putative inositol-1-monophosphatase, NGR_b02230, NGR_c04230, suhB.
myo-Inositol <=> 2,4,6/3,5-Pentahydroxycyclohexanone. myo-Inositol + NAD+ <=> 2,4,6/3,5-Pentahydroxycyclohexanone + NADH + H+ (R01183, EC 1.1.1.18). Catalysed by myo-inositol 2-dehydrogenase / D-chiro-inositol 1-dehydrogenase: idhA1 (NGR_b04350), NGR_b04530, NGR_b19660, idhA2 (NGR_c24190), iolG (NGR_c26010).
2,4,6/3,5-Pentahydroxycyclohexanone <=> 3D-3,5/4-Trihydroxycyclohexane-1,2-dione. 2,4,6/3,5-Pentahydroxycyclohexanone <=> 3D-3,5/4-Trihydroxycyclohexane-1,2-dione + H2O (R02782, EC 4.2.1.44). Catalysed by inosose dehydratase: NGR_b04470, NGR_b21640, NGR_c37010.
3D-3,5/4-Trihydroxycyclohexane-1,2-dione <=> 5-Deoxy-D-glucuronate. 3D-3,5/4-Trihydroxycyclohexane-1,2-dione + H2O <=> 5-Deoxy-D-glucuronate (R08603, EC 3.7.1.22). Catalysed by 3D-(3,5/4)-trihydroxycyclohexane-1,2-dione acylhydrolase (decyclizing): NGR_b04500, iolD (NGR_c25970), NGR_c37020.
5-Deoxy-D-glucuronate <=> 2-Deoxy-5-keto-D-gluconic acid (R08503, EC 5.3.1.30). Catalysed by 5-deoxy-glucuronate isomerase: iolB (NGR_c37000).
Menaquinone <=> Menaquinol. Menaquinone + H+ + NADH <=> Menaquinol + NAD+ (R02964, EC 1.6.5.2). Catalysed by NAD(P)H dehydrogenase (quinone): NGR_c36370; NAD(P)H dehydrogenase (quinone): NGR_c14790; NAD(P)H dehydrogenase (quinone): NGR_c19880.
4-Hydroxybenzoate <=> 3,4-Dihydroxybenzoate. 4-Hydroxybenzoate + Oxygen + NADPH + H+ <=> 3,4-Dihydroxybenzoate + NADP+ + H2O (R01298, EC 1.14.13.2). Catalysed by p-hydroxybenzoate 3-monooxygenase: pobA (NGR_b12590).
2-Polyprenyl-6-methoxyphenol <=> 2-Polyprenyl-6-methoxy-1,4-benzoquinone. 2-Polyprenyl-6-methoxyphenol + Oxygen <=> 2-Polyprenyl-6-methoxy-1,4-benzoquinone + H2O (R08773, EC 1.14.13.-). Catalysed by 2-octaprenyl-6-methoxyphenol hydroxylase: NGR_c14480, NGR_c31520.
2-Polyprenyl-6-methoxy-1,4-benzoquinone <=> 2-Polyprenyl-3-methyl-6-methoxy-1,4-benzoquinone. 2-Polyprenyl-6-methoxy-1,4-benzoquinone + S-Adenosyl-L-methionine <=> 2-Polyprenyl-3-methyl-6-methoxy-1,4-benzoquinone + S-Adenosyl-L-homocysteine (R08774). Catalysed by demethylmenaquinone methyltransferase / 2-methoxy-6-polyprenyl-1,4-benzoquinol methylase: ubiE3.
Links Ubiquinol and Ubiquinone. 2 Ubiquinol + Oxygen + 4 H+ <=> 2 Ubiquinone + 2 H2O + 4 H+ (R11325, EC 7.1.1.7). Catalysed by cytochrome bd ubiquinol oxidase subunit I: NGR_c01910; cytochrome bd ubiquinol oxidase subunit II: NGR_c01900.
Links Ubiquinol and Ubiquinone. 2 Ubiquinol + Oxygen + 8 H+ <=> 2 Ubiquinone + 2 H2O + 8 H+ (R11335, EC 7.1.1.3). Catalysed by cytochrome o ubiquinol oxidase subunit II: cyoA (NGR_b18800); cytochrome o ubiquinol oxidase subunit I: cyoB (NGR_b18810).
meso-2,6-Diaminoheptanedioate <=> UDP-N-acetylmuramoyl-L-alanyl-gamma-D-glutamyl-meso-2,6-diaminopimelate. ATP + UDP-N-acetylmuramoyl-L-alanyl-D-glutamate + meso-2,6-Diaminoheptanedioate <=> ADP + Orthophosphate + UDP-N-acetylmuramoyl-L-alanyl-gamma-D-glutamyl-meso-2,6-diaminopimelate (R02788, EC 6.3.2.13). Catalysed by UDP-N-acetylmuramoyl-L-alanyl-D-glutamate--2,6-diaminopimelate ligase: murE (NGR_c21120).
UDP-N-acetylmuramoyl-L-alanyl-gamma-D-glutamyl-meso-2,6-diaminopimelate <=> UDP-N-acetylmuramoyl-L-alanyl-D-glutamyl-6-carboxy-L-lysyl-D-alanyl-D-alanine. ATP + UDP-N-acetylmuramoyl-L-alanyl-gamma-D-glutamyl-meso-2,6-diaminopimelate + D-Alanyl-D-alanine <=> ADP + Orthophosphate + UDP-N-acetylmuramoyl-L-alanyl-D-glutamyl-6-carboxy-L-lysyl-D-alanyl-D-alanine (R04617, EC 6.3.2.10). Catalysed by UDP-N-acetylmuramoyl-tripeptide--D-alanyl-D-alanine ligase: murF (NGR_c21110).
UDP-N-acetylmuramoyl-L-alanyl-D-glutamyl-6-carboxy-L-lysyl-D-alanyl-D-alanine <=> Undecaprenyl-diphospho-N-acetylmuramoyl-L-alanyl-D-glutamyl-meso-2,6-diaminopimeloyl-D-alanyl-D-alanine. UDP-N-acetylmuramoyl-L-alanyl-D-glutamyl-6-carboxy-L-lysyl-D-alanyl-D-alanine + di-trans,poly-cis-Undecaprenyl phosphate <=> UMP + Undecaprenyl-diphospho-N-acetylmuramoyl-L-alanyl-D-glutamyl-meso-2,6-diaminopimeloyl-D-alanyl-D-alanine (R05630, EC 2.7.8.13). Catalysed by phospho-N-acetylmuramoyl-pentapeptide-transferase: mraY (NGR_c21100).
Undecaprenyl-diphospho-N-acetylmuramoyl-L-alanyl-D-glutamyl-meso-2,6-diaminopimeloyl-D-alanyl-D-alanine <=> Undecaprenyl-diphospho-N-acetylmuramoyl-(N-acetylglucosamine)-L-alanyl-D-glutamyl-meso-2,6-diaminopimeloyl-D-alanyl-D-alanine. Undecaprenyl-diphospho-N-acetylmuramoyl-L-alanyl-D-glutamyl-meso-2,6-diaminopimeloyl-D-alanyl-D-alanine + UDP-N-acetyl-alpha-D-glucosamine <=> Undecaprenyl-diphospho-N-acetylmuramoyl-(N-acetylglucosamine)-L-alanyl-D-glutamyl-meso-2,6-diaminopimeloyl-D-alanyl-D-alanine + UDP (R05032, EC 2.4.1.227). Catalysed by UDP-N-acetylglucosamine--N-acetylmuramyl-(pentapeptide) pyrophosphoryl-undecaprenol N-acetylglucosamine transferase: murG (NGR_c21070).
UDP-glucose <=> D-Glucose 1-phosphate. UDP-glucose + H2O <=> UMP + D-Glucose 1-phosphate (R00287, EC 3.6.1.9). Catalysed by nucleoside triphosphate diphosphatase: NGR_c13030.
Sucrose <=> D-Glucose + D-Fructose. Sucrose + H2O <=> D-Fructose + D-Glucose (R00801, EC 3.2.1.20, 3.2.1.26). Catalysed by alpha-glucosidase: aglA1 (NGR_c03130), aglA2 (NGR_c23710); beta-fructofuranosidase: NGR_b11250.
UDP-glucose <=> alpha,alpha'-Trehalose 6-phosphate. UDP-glucose + alpha-D-Glucose 6-phosphate <=> UDP + alpha,alpha'-Trehalose 6-phosphate (R02737, EC 2.4.1.15). Catalysed by trehalose 6-phosphate synthase: NGR_a02090.
alpha,alpha'-Trehalose 6-phosphate <=> alpha,alpha-Trehalose. alpha,alpha'-Trehalose 6-phosphate + H2O <=> alpha,alpha-Trehalose + Orthophosphate (R02778, EC 3.1.3.12). Catalysed by trehalose 6-phosphate phosphatase: NGR_a02100.
UDP-glucose <=> Cellulose. UDP-glucose + Cellulose <=> UDP + Cellulose (R02889, EC 2.4.1.12). Catalysed by cellulose synthase (UDP-forming): celA (NGR_b15360).
Cellobiose <=> D-Glucose. Cellobiose + H2O <=> 2 D-Glucose (R00306, EC 3.2.1.21). Catalysed by beta-glucosidase: NGR_c06710; beta-glucosidase: NGR_c29440.
Cellodextrin <=> Cellobiose. Cellodextrin + (n-2) H2O <=> (n-2) D-Glucose + Cellobiose (R02887, EC 3.2.1.21). Catalysed by beta-glucosidase: NGR_c06710; beta-glucosidase: NGR_c29440.
beta-D-Glucoside <=> D-Glucose. beta-D-Glucoside + H2O <=> D-Glucose + ROH (R03527, EC 3.2.1.21). Catalysed by beta-glucosidase: NGR_c06710; beta-glucosidase: NGR_c29440.
D-Glucuronolactone <=> D-Glucarate. D-Glucuronolactone + NAD+ + 2 H2O <=> D-Glucarate + NADH + H+ (R02957, EC 1.2.1.3). Catalysed by aldehyde dehydrogenase (NAD+): NGR_b06360, NGR_b06430, NGR_b06980, NGR_b12880, NGR_c25410.
5-Dehydro-4-deoxy-D-glucarate <=> 2,5-Dioxopentanoate. 5-Dehydro-4-deoxy-D-glucarate <=> 2,5-Dioxopentanoate + H2O + CO2 (R02279, EC 4.2.1.41). Catalysed by 5-dehydro-4-deoxyglucarate dehydratase: NGR_b07750.
2,5-Dioxopentanoate <=> 2-Oxoglutarate. 2,5-Dioxopentanoate + NAD+ + H2O <=> 2-Oxoglutarate + NADH + H+ (R11768, EC 1.2.1.-). Catalysed by alpha-ketoglutaric semialdehyde dehydrogenase: NGR_c24110.
5-Dehydro-4-deoxy-D-glucarate <=> 2-Hydroxy-3-oxopropanoate. 5-Dehydro-4-deoxy-D-glucarate <=> Pyruvate + 2-Hydroxy-3-oxopropanoate (R02754, EC 4.1.2.20). Catalysed by 2-dehydro-3-deoxyglucarate aldolase: NGR_b14310.
3-Dehydro-L-gulonate <=> 3-Dehydro-L-gulonate 6-phosphate. 3-Dehydro-L-gulonate + ATP <=> 3-Dehydro-L-gulonate 6-phosphate + ADP (R07127, EC 2.7.1.53). Catalysed by L-xylulokinase: lyxK (NGR_b07550).
L-Xylulose <=> L-Xylulose 5-phosphate. ATP + L-Xylulose <=> ADP + L-Xylulose 5-phosphate (R01901, EC 2.7.1.53). Catalysed by L-xylulokinase: lyxK.
L-Arabinonate <=> 2-Dehydro-3-deoxy-L-arabinonate. L-Arabinonate <=> 2-Dehydro-3-deoxy-L-arabinonate + H2O (R02522, EC 4.2.1.25). Catalysed by L-arabonate dehydrase: ilvD3 (NGR_c24100).
O-Succinyl-L-homoserine <=> L-Homocysteine. O-Succinyl-L-homoserine + Hydrogen sulfide <=> L-Homocysteine + Succinate (R01288, EC 2.5.1.-). Catalysed by O-succinylhomoserine sulfhydrylase: metZ (NGR_c01560).
Indole-3-acetaldehyde <=> Indole-3-acetate. Indole-3-acetaldehyde + NAD+ + H2O <=> Indole-3-acetate + NADH + H+ (R02678, EC 1.2.1.3). Catalysed by aldehyde dehydrogenase (NAD+): NGR_b06360, NGR_b06430, NGR_b06980, NGR_b12880, NGR_c25410.
(Indol-3-yl)acetamide <=> Indole-3-acetate. (Indol-3-yl)acetamide + H2O <=> Indole-3-acetate + Ammonia (R03096, EC 3.5.1.-). Catalysed by indoleacetamide hydrolase: NGR_b05700.
(Indol-3-yl)acetamide <=> 3-Indoleacetonitrile. (Indol-3-yl)acetamide <=> 3-Indoleacetonitrile + H2O (R04020, EC 4.2.1.84). Catalysed by nitrile hydratase subunit alpha: nthA (NGR_c20120); nitrile hydratase subunit beta: nthB (NGR_c20110).
Phenylacetyl-CoA <=> Phenylacetic acid. Phenylacetyl-CoA + H2O <=> Phenylacetic acid + CoA (R09840, EC 3.1.2.-). Catalysed by acyl-CoA thioesterase: paaD (NGR_c26100).
3,4-Dihydroxyphenylacetaldehyde <=> 3,4-Dihydroxyphenylacetate. 3,4-Dihydroxyphenylacetaldehyde + NAD+ + H2O <=> 3,4-Dihydroxyphenylacetate + NADH + H+ (R03300, EC 1.2.1.39). Catalysed by phenylacetaldehyde dehydrogenase: NGR_b04600.
3-Hydroxyanthranilate <=> Cinnavalininate. 2 3-Hydroxyanthranilate + 4 Oxygen <=> Cinnavalininate + 2 Superoxide + 2 Hydrogen peroxide + 2 H+ (R02670, EC 1.11.1.21, 1.11.1.6). Catalysed by catalase: catC; catalase-peroxidase: NGR_b06410, NGR_b12570.
Nicotinate D-ribonucleotide <=> Nicotinate. Nicotinate D-ribonucleotide + Diphosphate + ADP + Orthophosphate <=> Nicotinate + 5-Phospho-alpha-D-ribose 1-diphosphate + ATP + H2O + H+ (R01724, EC 6.3.4.21). Catalysed by nicotinate phosphoribosyltransferase: pncB (NGR_c02120).
Nicotinate <=> Nicotinamide. Nicotinamide + H2O <=> Nicotinate + Ammonia (R01268, EC 3.5.1.19). Catalysed by nicotinamidase/pyrazinamidase: NGR_c02110.
Nicotinate D-ribonucleotide <=> Deamino-NAD+. Deamino-NAD+ + H2O <=> AMP + Nicotinate D-ribonucleotide (R03004, EC 3.6.1.22, 3.6.1.9). Catalysed by NAD+ diphosphatase: NGR_c35560; nucleoside triphosphate diphosphatase: NGR_c13030.
Nicotinate D-ribonucleotide <=> Nicotinate D-ribonucleoside. Nicotinate D-ribonucleotide + H2O <=> Nicotinate D-ribonucleoside + Orthophosphate (R03346, EC 3.1.3.5). Catalysed by 5'/3'-nucleotidase: surE; 5'-nucleotidase / UDP-sugar diphosphatase: NGR_c28490.
Nicotinate D-ribonucleoside <=> Nicotinate. Nicotinate D-ribonucleoside + Orthophosphate <=> Nicotinate + alpha-D-Ribose 1-phosphate + H+ (R02295, EC 2.4.2.1). Catalysed by purine-nucleoside phosphorylase: deoD.
NAD+ <=> NADP+. ATP + NAD+ <=> ADP + NADP+ (R00104, EC 2.7.1.23). Catalysed by NAD+ kinase: NGR_c11180.
NAD+ <=> NADP+. NADPH + NAD+ <=> NADP+ + NADH (R00112, EC 1.6.1.1). Catalysed by NAD(P) transhydrogenase: NGR_c13940.
NAD+ <=> NADP+. NADPH + NAD+ + H+ <=> NADP+ + NADH + H+ (R13176, EC 7.1.1.1). Catalysed by proton-translocating NAD(P)+ transhydrogenase subunit alpha: NGR_b04440, NGR_b14780, NGR_b16320, NGR_b16330, NGR_c06630, pntA1 (NGR_c29110), pntA2 (NGR_c29120); proton-translocating NAD(P)+ transhydrogenase subunit beta: NGR_b04450, NGR_b14790, NGR_b16310, NGR_c06640, pntB (NGR_c29100).
dGDP <=> dGTP. dGTP + Pyruvate <=> dGDP + Phosphoenolpyruvate (R01858, EC 2.7.1.40). Catalysed by pyruvate kinase: NGR_c28350.
dGDP <=> dGMP. ATP + dGMP <=> ADP + dGDP (R02090, EC 2.7.4.8). Catalysed by guanylate kinase: NGR_c08970.
dCDP <=> dCMP. ATP + dCMP <=> ADP + dCDP (R01665, EC 2.7.4.25). Catalysed by CMP/dCMP kinase: NGR_c35850.
Links Enzyme N6-(lipoyl)lysine + 4-Methyl-2-oxopentanoate and [Dihydrolipoyllysine-residue (2-methylpropanoyl)transferase] S-(3-methylbutanoyl)dihydrolipoyllysine. 4-Methyl-2-oxopentanoate + Enzyme N6-(lipoyl)lysine <=> [Dihydrolipoyllysine-residue (2-methylpropanoyl)transferase] S-(3-methylbutanoyl)dihydrolipoyllysine + CO2 (R01702, EC 1.2.4.4). Catalysed by 2-oxoisovalerate dehydrogenase E1 component subunit alpha: bkdA1; 2-oxoisovalerate dehydrogenase E1 component subunit beta: bkdA2; 2-oxoisovalerate dehydrogenase E1 component: NGR_b11450.
L-Alanine <=> Pyruvate. L-Alanine + NAD+ + H2O <=> Pyruvate + Ammonia + NADH + H+ (R00396, EC 1.4.1.1). Catalysed by alanine dehydrogenase: NGR_c14930.
L-Alanine <=> D-Alanine (R00401, EC 5.1.1.1). Catalysed by alanine racemase: alr (NGR_b07050), NGR_c08780.
2,3-Dihydroxytoluene <=> 2-Hydroxy-6-keto-2,4-heptadienoate. 2,3-Dihydroxytoluene + Oxygen <=> 2-Hydroxy-6-keto-2,4-heptadienoate (R04089, EC 1.13.11.2). Catalysed by catechol 2,3-dioxygenase: NGR_c07430.
Formate <=> CO2. Formate + NAD+ <=> H+ + CO2 + NADH (R00519, EC 1.17.1.9). Catalysed by formate dehydrogenase major subunit: fdsA (NGR_c30880); formate dehydrogenase iron-sulfur subunit: fdsB (NGR_c30890); formate dehydrogenase subunit delta: fdsD (NGR_c30860); formate dehydrogenase subunit gamma: fdsG (NGR_c30900).
L-Citrulline <=> L-Arginine. L-Arginine + H2O <=> L-Citrulline + Ammonia (R00552, EC 3.5.3.6). Catalysed by arginine deiminase: arcA2 (NGR_c28520).
D-Arginine <=> 5-Guanidino-2-oxopentanoate. D-Arginine + 2-Oxo acid <=> 5-Guanidino-2-oxopentanoate + D-Amino acid (R02924, EC 2.6.1.21). Catalysed by D-alanine transaminase: NGR_c13000.
L-Arginine <=> 5-Guanidino-2-oxopentanoate. L-Arginine + Pyruvate <=> 5-Guanidino-2-oxopentanoate + L-Alanine (R08197, EC 2.6.1.84). Catalysed by arginine:pyruvate transaminase: NGR_c01980.
L-Arginine <=> Octopine. Octopine + H2O + Acceptor <=> L-Arginine + Pyruvate + Reduced acceptor (R12707). Catalysed by octopine oxidase subunit A: ooxA (NGR_b06440); octopine oxidase subunit B: ooxB (NGR_b06460).
Indole <=> L-Tryptophan. L-Serine + Indole <=> L-Tryptophan + H2O (R00674, EC 4.2.1.20). Catalysed by tryptophan synthase alpha chain: trpA; tryptophan synthase beta chain: trpB.
3-Dehydroshikimate <=> Shikimate. Shikimate + NAD+ <=> 3-Dehydroshikimate + NADH + H+ (R06847, EC 1.1.1.24). Catalysed by quinate/shikimate dehydrogenase (NAD+): NGR_b00200, NGR_b06000.
Pyridoxal phosphate <=> Pyridoxamine phosphate. Pyridoxamine phosphate + H2O + Oxygen <=> Pyridoxal phosphate + Ammonia + Hydrogen peroxide (R00277, EC 1.4.3.5). Catalysed by pyridoxamine 5'-phosphate oxidase: pdxH.
Pyridoxamine phosphate <=> Pyridoxamine. ATP + Pyridoxamine <=> ADP + Pyridoxamine phosphate (R02493, EC 2.7.1.35). Catalysed by pyridoxine kinase: NGR_c33250.
D-Gluconic acid <=> D-Glucono-1,5-lactone. D-Glucono-1,5-lactone + H2O <=> D-Gluconic acid (R01519, EC 3.1.1.17). Catalysed by gluconolactonase: gnl.
D-Glucono-1,5-lactone <=> D-Glucose. D-Glucose + Ubiquinone <=> D-Glucono-1,5-lactone + Ubiquinol (R06620, EC 1.1.5.2). Catalysed by quinoprotein glucose dehydrogenase: NGR_c07380.
D-Gluconic acid <=> 6-Phospho-D-gluconate. ATP + D-Gluconic acid <=> ADP + 6-Phospho-D-gluconate (R01737, EC 2.7.1.12). Catalysed by gluconokinase: idnK (NGR_b22280).
2-Dehydro-3-deoxy-D-gluconate <=> (4S)-4,6-Dihydroxy-2,5-dioxohexanoate. 2-Dehydro-3-deoxy-D-gluconate + NAD+ <=> (4S)-4,6-Dihydroxy-2,5-dioxohexanoate + NADH + H+ (R01542, EC 1.1.1.127). Catalysed by 2-dehydro-3-deoxy-D-gluconate 5-dehydrogenase: NGR_b17650.
O-Phospho-L-serine <=> L-Cysteine. O-Phospho-L-serine + Hydrogen sulfide <=> L-Cysteine + Orthophosphate (R07274, EC 2.5.1.47). Catalysed by cysteine synthase: cysK2, cysK1.
Thymine <=> Thymidine. Thymidine + Orthophosphate <=> Thymine + 2-Deoxy-D-ribose 1-phosphate (R01570, EC 2.4.2.4). Catalysed by thymidine phosphorylase: deoA (NGR_c34550).
Thymidine <=> dTMP. ATP + Thymidine <=> ADP + dTMP (R01567, EC 2.7.1.21). Catalysed by thymidine kinase: tdk (NGR_c23630).
dTTP <=> dTMP. dTTP + H2O <=> dTMP + Diphosphate (R11323, EC 3.6.1.9, 3.6.1.-). Catalysed by nucleoside triphosphate diphosphatase: NGR_c13030; nucleoside triphosphate pyrophosphatase: NGR_c02280, NGR_c33510.
Thymidine <=> dTMP. dTMP + H2O <=> Thymidine + Orthophosphate (R01569, EC 3.1.3.5, 3.1.3.89). Catalysed by 5'/3'-nucleotidase: surE; 5'-nucleotidase: NGR_c08550; 5'-nucleotidase / UDP-sugar diphosphatase: NGR_c28490.
7,8-Diaminononanoate <=> 8-Amino-7-(carboxyamino)nonanoate. 7,8-Diaminononanoate + CO2 <=> 8-Amino-7-(carboxyamino)nonanoate (R12933, EC 6.3.3.3). Catalysed by dethiobiotin synthetase: bioD.
